One subsystem of SRR9220547.asm1 (Gibbons-Lab/2021_microbiome_course_data), a genome-scale metabolic model of an organism or community that the file does not name: 15 reactions and 19 genes.
The model file names no subsystems; reactions are grouped by the subsystem or pathway that their identifiers have in BiGG, VMH, KEGG or MetaCyc, so a group may be only a fragment of its pathway.

reaction | equation | compartment | EC | gene rule | PMID
Aminopropanol dehydrogenase reversible | Aminoacetone + H+ + NADH ⇌ 1-Aminopropan-2-ol + NAD+ | cytosol | 1.1.1.75, 2.3.1.37 | k141_455_13 | -
Aspartate kinase | L-Aspartate + ATP ⇌ 4-Phospho-L-aspartate + ADP | cytosol | 2.7.2.4 | k141_460_30 or k141_477_14 or k141_779_5 | -
Aspartate-semialdehyde dehydrogenase | L-Aspartate 4-semialdehyde + NADP+ + Phosphate ⇌ 4-Phospho-L-aspartate + H+ + NADPH | cytosol | 1.2.1.11 | k141_477_13 | -
L-allo-threonine dehydrogenase | L-Allo-threonine + NADP+ ⇌ L-2-Amino-3-oxobutanoate + H+ + NADPH | cytosol | 1.1.1.381 | k141_1055_8 or k141_1552_67 | -
Homoserine dehydrogenase (NADPH) | L-Homoserine + NADP+ ⇌ L-Aspartate 4-semialdehyde + H+ + NADPH | cytosol | 1.1.1.3 | k141_460_30 or k141_477_14 | -
Dihydrodipicolinate synthase | L-Aspartate 4-semialdehyde + Pyruvate → 2,3-Dihydrodipicolinate + 2 H2O + H+ | cytosol | - | k141_477_10 | -
Dihydrodipicolinate reductase (NADPH) | 2,3-Dihydrodipicolinate + H+ + NADPH → NADP+ + 2,3,4,5-Tetrahydrodipicolinate | cytosol | 1.3.1.26 | k141_477_11 | -
Tetrahydrodipicolinate succinylase | H2O + Succinyl-CoA + 2,3,4,5-Tetrahydrodipicolinate → CoA + N-Succinyl-2-L-amino-6-oxoheptanedioate | cytosol | 2.3.1.117 | k141_477_12 | -
Succinyldiaminopimelate transaminase | 2-Oxoglutarate + N-Succinyl-LL-2,6-diaminoheptanedioate ⇌ L-Glutamate + N-Succinyl-2-L-amino-6-oxoheptanedioate | cytosol | 2.6.1.17 | k141_477_16 or k141_79_29 | -
Homoserine kinase | ATP + L-Homoserine → ADP + H+ + O-Phospho-L-homoserine | cytosol | 2.7.1.39 | k141_473_30 | -
Succinyl-diaminopimelate desuccinylase | H2O + N-Succinyl-LL-2,6-diaminoheptanedioate → LL-2,6-Diaminoheptanedioate + Succinate | cytosol | 3.5.1.18 | k141_304_30 or k141_309_84 or k141_483_41 | -
Diaminopimelate epimerase | LL-2,6-Diaminoheptanedioate ⇌ Meso-2,6-Diaminoheptanedioate | cytosol | 5.1.1.7 | k141_477_9 | -
Diaminopimelate decarboxylase | Meso-2,6-Diaminoheptanedioate + H+ → CO2 + L-Lysine | cytosol | 4.1.1.20 | k141_477_8 | -
Threonine aldolase | L-Threonine → Acetaldehyde + Glycine | cytosol | 4.1.2.48, 4.1.2.5 | k141_1321_58 | -
L-allo-Threonine Aldolase | L-Allo-threonine → Acetaldehyde + Glycine | cytosol | - | k141_1321_58 | -

Genes: k141_455_13, k141_477_13, k141_460_30, k141_477_14, k141_779_5, k141_1055_8, k141_1552_67, k141_477_8, k141_477_9, k141_477_11, k141_477_10, k141_473_30, k141_304_30, k141_309_84, k141_483_41, k141_477_16, k141_79_29, k141_477_12, k141_1321_58

Subsystem: Threonine and Lysine Metabolism